AGORA2 Streptococcus agalactiae BSU447: Bile acid metabolism
Organism: Streptococcus agalactiae BSU447
3 reactions and 6 genes.

reaction | equation | compartment | EC | gene rule | PMID
Glycodeoxycholate hydrolysis by bile salt hydrolase (EC 3.5.1.24) | Glycodeoxycholic Acid + H2O -> deoxycholic acid + Glycine + H+ | extracellular space | - | SAG0096_RS120525 or WP_001254339.1 or WP_001866146.1 or QOR44_RS00735 [WP_001231504.1] or QOR44_RS09060 [WP_000842268.1] | -
rxn03289 | 3alpha,7alpha,12alpha,24-Tetrahydroxy-5beta-cholestanoyl-CoA + NAD+ <-> 3alpha,7alpha,12alpha-trihydroxy-24-oxo-5beta-cholestan-26-oyl-CoA(4-) + H+ + NADH | cytosol | - | SAG0096_RS118290 | -
Taurodeoxycholate hydrolysis by bile salt hydrolase (EC 3.5.1.24) | H2O + Taurodeoxycholic acid -> deoxycholic acid + Taurine | extracellular space | - | SAG0096_RS120525 or WP_001254339.1 or QOR44_RS00735 [WP_001231504.1] or WP_001866146.1 or QOR44_RS09060 [WP_000842268.1] | -